A KEGG organism pathway
Organism: Achromobacter xylosoxidans NBRC 15126 = ATCC 27061 (Prokaryotes > Bacteria > Betaproteobacteria > Achromobacter)
Derived from the reference map by orthology, which does not show that the pathway is active here.
Only part of this genome's gene assignments is listed here.

## Reaction sequence 1
Step 1: Acetyl-CoA <=> Acetyl phosphate. Acetyl-CoA + Orthophosphate <=> CoA + Acetyl phosphate (R00230, EC 2.3.1.8). Catalysed by phosphate acetyltransferase: AX27061_3154, AX27061_4916.
Step 2: Acetyl phosphate <=> Acetate. ATP + Acetate <=> ADP + Acetyl phosphate (R00315, EC 2.7.2.1). Catalysed by acetate kinase: AX27061_4917.

## Further reactions
- Taurine => Sulfoacetaldehyde. Taurine + H2O + 2 Ferricytochrome c <=> Sulfoacetaldehyde + Ammonia + 2 Ferrocytochrome c + 2 H+ (R01685, EC 1.4.2.-). Catalysed by taurine dehydrogenase large subunit: AX27061_3145.
- Taurine => 5-L-Glutamyl-taurine. (5-L-Glutamyl)-peptide + Taurine <=> Peptide + 5-L-Glutamyl-taurine (R01687, EC 2.3.2.2). Catalysed by gamma-glutamyltranspeptidase / glutathione hydrolase: AX27061_0789, AX27061_0935, AX27061_1366, AX27061_2386, AX27061_4538, AX27061_4890, AX27061_5362.

This pathway is Taurine and hypotaurine metabolism - Achromobacter xylosoxidans NBRC 15126 = ATCC 27061.
KEGG pathway axn00430
Class: Metabolism > Metabolism of other amino acids

## Modules complete in this genome
- Phosphate acetyltransferase-acetate kinase pathway, acetyl-CoA => acetate (M00579)
